# Bacterial secretion system - Halomonas sp. XH26
KEGG pathway haxh03070
Organism: Halomonas sp. XH26 (Prokaryotes > Bacteria > other Gammaproteobacteria > Halomonas)
Genes are placed on KEGG's reference pathway by orthology. The organism may not use every step.
Only part of this genome's gene assignments is listed here.
Class: Environmental Information Processing > Membrane transport

Genes:
* secA (J4377_10715): preprotein translocase subunit SecA [K03070; EC 7.4.2.8]
* secB (J4377_00160): preprotein translocase subunit SecB [K03071]
* secE (J4377_00980): preprotein translocase subunit SecE [K03073]
* secF (J4377_03325): preprotein translocase subunit SecF [K03074]
* secG (J4377_01795): preprotein translocase subunit SecG [K03075]
* secY (J4377_01145): preprotein translocase subunit SecY [K03076]
* ffh (J4377_02460): signal recognition particle subunit SRP54 [K03106; EC 3.6.5.4]
* ftsY (J4377_02620): fused signal recognition particle receptor [K03110]
* tatA (J4377_14890): sec-independent protein translocase protein TatA [K03116]
* tatB (J4377_14895): sec-independent protein translocase protein TatB [K03117]
* tatC (J4377_14900): sec-independent protein translocase protein TatC [K03118]
* yajC (J4377_03335): preprotein translocase subunit YajC [K03210]
* yidC (J4377_18770): YidC/Oxa1 family membrane protein insertase [K03217]
* J4377_04980: TolC family outer membrane protein [K12340]
* J4377_14940: TolC family protein [K12340]
